AGORA2 Staphylococcus aureus M1078: Fatty acid synthesis
Organism: Staphylococcus aureus M1078
124 reactions and 11 genes.

1. 2-methylpropionyl-ACPmalonyl-[acyl-carrier-protein] C-acyltransferase (decarboxylating), EC 2.3.1.41
   2-methylpropionyl-ACP,isobutyryl-ACP + H+ + Malonyl-[acyl-carrier protein] => 4-methyl-3-oxo-pentanoyl-ACP + acyl carrier protein + CO2  (cytosol)
   Genes: I892_RS05870 and I892_RS05865
   MetaNetX MNXR47568

2. 4-methyl-3-oxo-pentanoyl-ACPNADP+ oxidoreductase, EC 1.1.1.100
   4-methyl-3-oxo-pentanoyl-ACP + H+ + NADPH <=> 4-methyl-3-hydroxy-pentanoyl-ACP + NADP+  (cytosol)
   Genes: I892_RS07205
   MetaNetX MNXR27684

3. 3-methylbutanoyl-ACPmalonyl-[acyl-carrier-protein] C-acyltransferase (decarboxylating), EC 2.3.1.41
   3-methylbutanoyl-ACP,isovaleryl-ACP + H+ + Malonyl-[acyl-carrier protein] => 5-methyl-3-oxo-hexanoyl-ACP + acyl carrier protein + CO2  (cytosol)
   Genes: I892_RS05870 and I892_RS05865
   MetaNetX MNXR47561

4. 5-methyl-3-oxo-hexanoyl-ACPNADP+ oxidoreductase, EC 1.1.1.100
   5-methyl-3-oxo-hexanoyl-ACP + H+ + NADPH <=> 5-methyl-3-hydroxy-hexanoyl-ACP + NADP+  (cytosol)
   Genes: I892_RS07205
   MetaNetX MNXR27659

5. 5-methyl-3-hydroxy-hexanoyl-ACP hydro-lyase, EC 4.2.1.59
   5-methyl-3-hydroxy-hexanoyl-ACP => 5-methyl-trans-hex-2-enoyl-ACP + H2O  (cytosol)
   MetaNetX MNXR27660

6. 5-methyl-trans-hex-2-enoyl-ACPNAD+ oxidoreductase (A-specific), EC 1.3.1.9
   5-methyl-trans-hex-2-enoyl-ACP + H+ + NADH => 5-methyl-hexanoyl-ACP + NAD+  (cytosol)
   Genes: I892_RS05995
   MetaNetX MNXR27713

7. 5-methyl-hexanoyl-ACPmalonyl-[acyl-carrier-protein] C-acyltransferase (decarboxylating), EC 2.3.1.41
   5-methyl-hexanoyl-ACP + H+ + Malonyl-[acyl-carrier protein] => 7-methyl-3-oxo-octanoyl-ACP + acyl carrier protein + CO2  (cytosol)
   Genes: I892_RS05865 and I892_RS05870
   MetaNetX MNXR47562

8. 7-methyl-3-oxo-octanoyl-ACPNADP+ oxidoreductase, EC 1.1.1.100
   7-methyl-3-oxo-octanoyl-ACP + H+ + NADPH <=> 7-methyl-3-hydroxy-octanoyl-ACP + NADP+  (cytosol)
   Genes: I892_RS07205
   MetaNetX MNXR27663

9. 7-methyl-3-hydroxy-octanoyl-ACP hydro-lyase, EC 4.2.1.59
   7-methyl-3-hydroxy-octanoyl-ACP => 7-methyl-trans-oct-2-enoyl-ACP + H2O  (cytosol)
   MetaNetX MNXR27664

10. 7-methyl-trans-oct-2-enoyl-ACPNAD+ oxidoreductase (A-specific), EC 1.3.1.9
   7-methyl-trans-oct-2-enoyl-ACP + H+ + NADH => 7-methyl-octanoyl-ACP + NAD+  (cytosol)
   Genes: I892_RS05995
   MetaNetX MNXR27714

11. 7-methyl-octanoyl-ACPmalonyl-[acyl-carrier-protein] C-acyltransferase (decarboxylating), EC 2.3.1.41
   7-methyl-octanoyl-ACP + H+ + Malonyl-[acyl-carrier protein] => 9-methyl-3-oxo-decanoyl-ACP + acyl carrier protein + CO2  (cytosol)
   Genes: I892_RS05865 and I892_RS05870
   MetaNetX MNXR47563

12. 9-methyl-3-oxo-decanoyl-ACPNADP+ oxidoreductase, EC 1.1.1.100
   9-methyl-3-oxo-decanoyl-ACP + H+ + NADPH <=> 9-methyl-3-hydroxy-decanoyl-ACP + NADP+  (cytosol)
   Genes: I892_RS07205
   MetaNetX MNXR27667

13. 9-methyl-3-hydroxy-decanoyl-ACP hydro-lyase, EC 4.2.1.59
   9-methyl-3-hydroxy-decanoyl-ACP => 9-methyl-trans-dec-2-enoyl-ACP + H2O  (cytosol)
   MetaNetX MNXR27668

14. 9-methyl-trans-dec-2-enoyl-ACPNAD+ oxidoreductase (A-specific), EC 1.3.1.9
   9-methyl-trans-dec-2-enoyl-ACP + H+ + NADH => 9-methyl-decanoyl-ACP + NAD+  (cytosol)
   Genes: I892_RS05995
   MetaNetX MNXR27715

15. 9-methyl-decanoyl-ACPmalonyl-[acyl-carrier-protein] C-acyltransferase (decarboxylating), EC 2.3.1.41
   9-methyl-decanoyl-ACP + H+ + Malonyl-[acyl-carrier protein] => 11-methyl-3-oxo-dodecanoyl-ACP + acyl carrier protein + CO2  (cytosol)
   Genes: I892_RS05865 and I892_RS05870
   MetaNetX MNXR47564

16. 11-methyl-3-oxo-dodecanoyl-ACPNADP+ oxidoreductase, EC 1.1.1.100
   11-methyl-3-oxo-dodecanoyl-ACP + H+ + NADPH <=> 11-methyl-3-hydroxy-dodecanoyl-ACP + NADP+  (cytosol)
   Genes: I892_RS07205
   MetaNetX MNXR27671

17. 11-methyl-3-hydroxy-dodecanoyl-ACP hydro-lyase, EC 4.2.1.59
   11-methyl-3-hydroxy-dodecanoyl-ACP => 11-methyl-trans-dodec-2-enoyl-ACP + H2O  (cytosol)
   MetaNetX MNXR27672

18. 11-methyl-trans-dodec-2-enoyl-ACPNAD+ oxidoreductase (A-specific), EC 1.3.1.9
   11-methyl-trans-dodec-2-enoyl-ACP + H+ + NADH => 11-methyl-dodecanoyl-ACP + NAD+  (cytosol)
   Genes: I892_RS05995
   MetaNetX MNXR27716

19. 11-methyl-dodecanoyl-ACPmalonyl-[acyl-carrier-protein] C-acyltransferase (decarboxylating), EC 2.3.1.41
   11-methyl-dodecanoyl-ACP + H+ + Malonyl-[acyl-carrier protein] => 13-methyl-3-oxo-tetra-decanoyl-ACP + acyl carrier protein + CO2  (cytosol)
   Genes: I892_RS05870 and I892_RS05865
   MetaNetX MNXR47565

20. 13-methyl-3-oxo-tetra-decanoyl-ACPNADP+ oxidoreductase, EC 1.1.1.100
   13-methyl-3-oxo-tetra-decanoyl-ACP + H+ + NADPH <=> 13-methyl-3-hydroxy-tetra-decanoyl-ACP + NADP+  (cytosol)
   Genes: I892_RS07205
   MetaNetX MNXR27675

21. 13-methyl-3-hydroxy-tetra-decanoyl-ACP hydro-lyase, EC 4.2.1.59
   13-methyl-3-hydroxy-tetra-decanoyl-ACP => 13-methyl-trans-tetra-dec-2-enoyl-ACP + H2O  (cytosol)
   MetaNetX MNXR27676

22. 13-methyl-trans-tetra-dec-2-enoyl-ACPNAD+ oxidoreductase (A-specific), EC 1.3.1.9
   13-methyl-trans-tetra-dec-2-enoyl-ACP + H+ + NADH => 13-methyl-tetra-decanoyl-ACP + NAD+  (cytosol)
   Genes: I892_RS05995
   MetaNetX MNXR27717

23. 13-methyl-tetra-decanoyl-ACPmalonyl-[acyl-carrier-protein] C-acyltransferase (decarboxylating), EC 2.3.1.41
   13-methyl-tetra-decanoyl-ACP + H+ + Malonyl-[acyl-carrier protein] => 15-methyl-3-oxo-hexa-decanoyl-ACP + acyl carrier protein + CO2  (cytosol)
   Genes: I892_RS05865 and I892_RS05870
   MetaNetX MNXR47566

24. 15-methyl-3-oxo-hexa-decanoyl-ACPNADP+ oxidoreductase, EC 1.1.1.100
   15-methyl-3-oxo-hexa-decanoyl-ACP + H+ + NADPH <=> 15-methyl-3-hydroxy-hexa-decanoyl-ACP + NADP+  (cytosol)
   Genes: I892_RS07205
   MetaNetX MNXR27679

25. 15-methyl-3-hydroxy-hexa-decanoyl-ACP hydro-lyase, EC 4.2.1.59
   15-methyl-3-hydroxy-hexa-decanoyl-ACP => 15-methyl-trans-hexa-dec-2-enoyl-ACP + H2O  (cytosol)
   MetaNetX MNXR27680

26. 15-methyl-trans-hexa-dec-2-enoyl-ACPNAD+ oxidoreductase (A-specific), EC 1.3.1.9
   15-methyl-trans-hexa-dec-2-enoyl-ACP + H+ + NADH => 15-methyl-hexa-decanoyl-ACP + NAD+  (cytosol)
   Genes: I892_RS05995
   MetaNetX MNXR27718

27. 4-methyl-3-oxo-hexanoyl-ACPmalonyl-[acyl-carrier-protein] C-acyltransferase (decarboxylating), EC 2.3.1.41
   2-methylbutanoyl-ACP,2-methylbutyryl-ACP + H+ + Malonyl-[acyl-carrier protein] => 4-methyl-3-oxo-hexanoyl-ACP + acyl carrier protein + CO2  (cytosol)
   Genes: I892_RS05870 and I892_RS05865
   MetaNetX MNXR47554

28. 4-methyl-3-oxo-hexanoyl-ACPNADP+ oxidoreductase, EC 1.1.1.100
   4-methyl-3-oxo-hexanoyl-ACP + H+ + NADPH <=> 4-methyl-3-hydroxy-hexanoyl-ACP + NADP+  (cytosol)
   Genes: I892_RS07205
   MetaNetX MNXR27634

29. 4-methyl-3-hydroxy-hexanoyl-ACP hydro-lyase, EC 4.2.1.59
   4-methyl-3-hydroxy-hexanoyl-ACP => 4-methyl-trans-hex-2-enoyl-ACP + H2O  (cytosol)
   MetaNetX MNXR27635

30. 4-methyl-trans-hex-2-enoyl-ACPNAD+ oxidoreductase (A-specific), EC 1.3.1.9
   4-methyl-trans-hex-2-enoyl-ACP + H+ + NADH => 4-methyl-hexanoyl-ACP + NAD+  (cytosol)
   Genes: I892_RS05995
   MetaNetX MNXR27707

31. 4-methyl-hexanoyl-ACPmalonyl-[acyl-carrier-protein] C-acyltransferase (decarboxylating), EC 2.3.1.41
   4-methyl-hexanoyl-ACP + H+ + Malonyl-[acyl-carrier protein] => 6-methyl-3-oxo-octanoyl-ACP + acyl carrier protein + CO2  (cytosol)
   Genes: I892_RS05865 and I892_RS05870
   MetaNetX MNXR47555

32. 6-methyl-3-oxo-octanoyl-ACPNADP+ oxidoreductase, EC 1.1.1.100
   6-methyl-3-oxo-octanoyl-ACP + H+ + NADPH <=> 6-methyl-3-hydroxy-octanoyl-ACP + NADP+  (cytosol)
   Genes: I892_RS07205
   MetaNetX MNXR27638

33. 6-methyl-3-hydroxy-octanoyl-ACP hydro-lyase, EC 4.2.1.59
   6-methyl-3-hydroxy-octanoyl-ACP => 6-methyl-trans-oct-2-enoyl-ACP + H2O  (cytosol)
   MetaNetX MNXR27639

34. 6-methyl-trans-oct-2-enoyl-ACPNAD+ oxidoreductase (A-specific), EC 1.3.1.9
   6-methyl-trans-oct-2-enoyl-ACP + H+ + NADH => 6-methyl-octanoyl-ACP + NAD+  (cytosol)
   Genes: I892_RS05995
   MetaNetX MNXR27708

35. 6-methyl-octanoyl-ACPmalonyl-[acyl-carrier-protein] C-acyltransferase (decarboxylating), EC 2.3.1.41
   6-methyl-octanoyl-ACP + H+ + Malonyl-[acyl-carrier protein] => 8-methyl-3-oxo-decanoyl-ACP + acyl carrier protein + CO2  (cytosol)
   Genes: I892_RS05865 and I892_RS05870
   MetaNetX MNXR47556

36. 8-methyl-3-oxo-decanoyl-ACPNADP+ oxidoreductase, EC 1.1.1.100
   8-methyl-3-oxo-decanoyl-ACP + H+ + NADPH <=> 8-methyl-3-hydroxy-decanoyl-ACP + NADP+  (cytosol)
   Genes: I892_RS07205
   MetaNetX MNXR27642

37. 8-methyl-3-hydroxy-decanoyl-ACP hydro-lyase, EC 4.2.1.59
   8-methyl-3-hydroxy-decanoyl-ACP => 8-methyl-trans-dec-2-enoyl-ACP + H2O  (cytosol)
   MetaNetX MNXR27643

38. 8-methyl-trans-dec-2-enoyl-ACPNAD+ oxidoreductase (A-specific), EC 1.3.1.9
   8-methyl-trans-dec-2-enoyl-ACP + H+ + NADH => 8-methyl-decanoyl-ACP + NAD+  (cytosol)
   Genes: I892_RS05995
   MetaNetX MNXR27709

39. 8-methyl-decanoyl-ACPmalonyl-[acyl-carrier-protein] C-acyltransferase (decarboxylating), EC 2.3.1.41
   8-methyl-decanoyl-ACP + H+ + Malonyl-[acyl-carrier protein] => 10-methyl-3-oxo-dodecanoyl-ACP + acyl carrier protein + CO2  (cytosol)
   Genes: I892_RS05870 and I892_RS05865
   MetaNetX MNXR47557

40. 10-methyl-3-oxo-dodecanoyl-ACPNADP+ oxidoreductase, EC 1.1.1.100
   10-methyl-3-oxo-dodecanoyl-ACP + H+ + NADPH <=> 10-methyl-3-hydroxy-dodecanoyl-ACP + NADP+  (cytosol)
   Genes: I892_RS07205
   MetaNetX MNXR27646

41. 10-methyl-3-hydroxy-dodecanoyl-ACP hydro-lyase, EC 4.2.1.59
   10-methyl-3-hydroxy-dodecanoyl-ACP => 10-methyl-trans-dodec-2-enoyl-ACP + H2O  (cytosol)
   MetaNetX MNXR27647

42. 10-methyl-trans-dodec-2-enoyl-ACPNAD+ oxidoreductase (A-specific), EC 1.3.1.9
   10-methyl-trans-dodec-2-enoyl-ACP + H+ + NADH => 10-methyl-dodecanoyl-ACP + NAD+  (cytosol)
   Genes: I892_RS05995
   MetaNetX MNXR27710

43. 10-methyl-dodecanoyl-ACPmalonyl-[acyl-carrier-protein] C-acyltransferase (decarboxylating), EC 2.3.1.41
   10-methyl-dodecanoyl-ACP + H+ + Malonyl-[acyl-carrier protein] => 12-methyl-3-oxo-tetra-decanoyl-ACP + acyl carrier protein + CO2  (cytosol)
   Genes: I892_RS05865 and I892_RS05870
   MetaNetX MNXR47558

44. 12-methyl-3-oxo-tetra-decanoyl-ACPNADP+ oxidoreductase, EC 1.1.1.100
   12-methyl-3-oxo-tetra-decanoyl-ACP + H+ + NADPH <=> 12-methyl-3-hydroxy-tetra-decanoyl-ACP + NADP+  (cytosol)
   Genes: I892_RS07205
   MetaNetX MNXR27650

45. 12-methyl-3-hydroxy-tetra-decanoyl-ACP hydro-lyase, EC 4.2.1.59
   12-methyl-3-hydroxy-tetra-decanoyl-ACP => 12-methyl-trans-tetra-dec-2-enoyl-ACP + H2O  (cytosol)
   MetaNetX MNXR27651

46. 12-methyl-trans-tetra-dec-2-enoyl-ACPNAD+ oxidoreductase (A-specific), EC 1.3.1.9
   12-methyl-trans-tetra-dec-2-enoyl-ACP + H+ + NADH => 12-methyl-tetra-decanoyl-ACP + NAD+  (cytosol)
   Genes: I892_RS05995
   MetaNetX MNXR27711

47. 12-methyl-tetra-decanoyl-ACPmalonyl-[acyl-carrier-protein] C-acyltransferase (decarboxylating), EC 2.3.1.41
   12-methyl-tetra-decanoyl-ACP + H+ + Malonyl-[acyl-carrier protein] => 14-methyl-3-oxo-hexa-decanoyl-ACP + acyl carrier protein + CO2  (cytosol)
   Genes: I892_RS05870 and I892_RS05865
   MetaNetX MNXR47559

48. 14-methyl-3-oxo-hexa-decanoyl-ACPNADP+ oxidoreductase, EC 1.1.1.100
   14-methyl-3-oxo-hexa-decanoyl-ACP + H+ + NADPH <=> 14-methyl-3-hydroxy-hexa-decanoyl-ACP + NADP+  (cytosol)
   Genes: I892_RS07205
   MetaNetX MNXR27654

49. 14-methyl-3-hydroxy-hexa-decanoyl-ACP hydro-lyase, EC 4.2.1.59
   14-methyl-3-hydroxy-hexa-decanoyl-ACP => 14-methyl-trans-hexa-dec-2-enoyl-ACP + H2O  (cytosol)
   MetaNetX MNXR27655

50. 14-methyl-trans-hexa-dec-2-enoyl-ACPNAD+ oxidoreductase (A-specific), EC 1.3.1.9
   14-methyl-trans-hexa-dec-2-enoyl-ACP + H+ + NADH => 14-methyl-hexa-decanoyl-ACP + NAD+  (cytosol)
   Genes: I892_RS05995
   MetaNetX MNXR27712

51. acyl-CoA dehydrogenase (octanoyl-CoA), reversed, EC 1.3.8.7, 1.3.8.8
   H+ + NADH + trans-Oct-2-enoyl-CoA => NAD+ + Octanoyl-CoA (n-C8:0CoA)  (cytosol)
   Genes: I892_RS15665 or I892_RS12745
   MetaNetX MNXR415

52. acyl-CoA dehydrogenase (decanoyl-CoA), reversed, EC 1.3.8.7, 1.3.8.8
   trans-Dec-2-enoyl-CoA + H+ + NADH => Decanoyl-CoA (n-C10:0CoA) + NAD+  (cytosol)
   Genes: I892_RS15665 or I892_RS12745
   MetaNetX MNXR417

53. acyl-CoA dehydrogenase (dodecanoyl-CoA), reversed, EC 1.3.8.7, 1.3.8.8
   trans-Dodec-2-enoyl-CoA + H+ + NADH => Dodecanoyl-CoA (n-C12:0CoA) + NAD+  (cytosol)
   Genes: I892_RS15665 or I892_RS12745
   MetaNetX MNXR419

54. acyl-CoA dehydrogenase (tetradecanoyl-CoA), reversed, EC 1.3.8.7, 1.3.8.8
   H+ + NADH + trans-Tetradec-2-enoyl-CoA => NAD+ + Tetradecanoyl-CoA (n-C14:0CoA)  (cytosol)
   Genes: I892_RS15665 or I892_RS12745
   MetaNetX MNXR421

55. acyl-CoA dehydrogenase (hexadecanoyl-CoA), irreversible, EC 1.3.8.7, 1.3.8.8
   H+ + trans-Hexadec-2-enoyl-CoA + NADH => NAD+ + Palmitoyl-CoA (n-C16:0CoA)  (cytosol)
   Genes: I892_RS12745 or I892_RS15665
   MetaNetX MNXR423

56. 10-methyl-trans-undec-2-enoyl-ACPNAD+ oxidoreductase (A-specific), EC 1.3.1.9
   10-methyl-trans-undec-2-enoyl-ACP + H+ + NADH => 10-methyl-undecanoyl-ACP + NAD+  (cytosol)
   Genes: I892_RS05995
   MetaNetX MNXR27722

57. 10-methyl-undecanoyl-ACPmalonyl-[acyl-carrier-protein] C-acyltransferase (decarboxylating), EC 2.3.1.41
   10-methyl-undecanoyl-ACP + H+ + Malonyl-[acyl-carrier protein] => 12-methyl-3-oxo-tridecanoyl-ACP + acyl carrier protein + CO2  (cytosol)
   Genes: I892_RS05865 and I892_RS05870
   MetaNetX MNXR47572

58. 12-methyl-3-oxo-tridecanoyl-ACPNADP+ oxidoreductase, EC 1.1.1.100
   12-methyl-3-oxo-tridecanoyl-ACP + H+ + NADPH <=> 12-methyl-3-hydroxy-tridecanoyl-ACP + NADP+  (cytosol)
   Genes: I892_RS07205
   MetaNetX MNXR27700

59. 12-methyl-trans-tridec-2-enoyl-ACPNAD+ oxidoreductase (A-specific), EC 1.3.1.9
   12-methyl-trans-tridec-2-enoyl-ACP + H+ + NADH => 12-methyl-tridecanoyl-ACP + NAD+  (cytosol)
   Genes: I892_RS05995
   MetaNetX MNXR27723

60. 12-methyl-tridecanoyl-ACPmalonyl-[acyl-carrier-protein] C-acyltransferase (decarboxylating), EC 2.3.1.41
   12-methyl-tridecanoyl-ACP + H+ + Malonyl-[acyl-carrier protein] => 14-methyl-3-oxo-pentadecanoyl-ACP + acyl carrier protein + CO2  (cytosol)
   Genes: I892_RS05865 and I892_RS05870
   MetaNetX MNXR47573

61. 14-methyl-3-oxo-pentadecanoyl-ACPNADP+ oxidoreductase, EC 1.1.1.100
   14-methyl-3-oxo-pentadecanoyl-ACP + H+ + NADPH <=> 14-methyl-3-hydroxy-pentadecanoyl-ACP + NADP+  (cytosol)
   Genes: I892_RS07205
   MetaNetX MNXR27704

62. 14-methyl-trans-pentadec-2-enoyl-ACPNAD+ oxidoreductase (A-specific), EC 1.3.1.9
   14-methyl-trans-pentadec-2-enoyl-ACP + H+ + NADH => 14-methyl-pentadecanoyl-ACP + NAD+  (cytosol)
   Genes: I892_RS05995
   MetaNetX MNXR27724

63. 4-methyl-trans-pent-2-enoyl-ACPNAD+ oxidoreductase (A-specific), EC 1.3.1.9
   4-methyl-trans-pent-2-enoyl-ACP + H+ + NADH => 4-methyl-pentanoyl-ACP + NAD+  (cytosol)
   Genes: I892_RS05995
   MetaNetX MNXR27719

64. 4-methyl-pentanoyl-ACPmalonyl-[acyl-carrier-protein] C-acyltransferase (decarboxylating), EC 2.3.1.41
   4-methyl-pentanoyl-ACP + H+ + Malonyl-[acyl-carrier protein] => 6-methyl-3-oxo-heptanoyl-ACP + acyl carrier protein + CO2  (cytosol)
   Genes: I892_RS05865 and I892_RS05870
   MetaNetX MNXR47569

65. 6-methyl-3-oxo-heptanoyl-ACPNADP+ oxidoreductase, EC 1.1.1.100
   6-methyl-3-oxo-heptanoyl-ACP + H+ + NADPH <=> 6-methyl-3-hydroxy-heptanoyl-ACP + NADP+  (cytosol)
   Genes: I892_RS07205
   MetaNetX MNXR27688

66. 6-methyl-trans-hept-2-enoyl-ACPNAD+ oxidoreductase (A-specific), EC 1.3.1.9
   6-methyl-trans-hept-2-enoyl-ACP + H+ + NADH => 6-methyl-heptanoyl-ACP + NAD+  (cytosol)
   Genes: I892_RS05995
   MetaNetX MNXR27720

67. 6-methyl-heptanoyl-ACPmalonyl-[acyl-carrier-protein] C-acyltransferase (decarboxylating), EC 2.3.1.41
   6-methyl-heptanoyl-ACP + H+ + Malonyl-[acyl-carrier protein] => 8-methyl-3-oxo-nonanoyl-ACP + acyl carrier protein + CO2  (cytosol)
   Genes: I892_RS05865 and I892_RS05870
   MetaNetX MNXR47570

68. 8-methyl-3-oxo-nonanoyl-ACPNADP+ oxidoreductase, EC 1.1.1.100
   8-methyl-3-oxo-nonanoyl-ACP + H+ + NADPH <=> 8-methyl-3-hydroxy-nonanoyl-ACP + NADP+  (cytosol)
   Genes: I892_RS07205
   MetaNetX MNXR27692

69. 8-methyl-trans-non-2-enoyl-ACPNAD+ oxidoreductase (A-specific), EC 1.3.1.9
   8-methyl-trans-non-2-enoyl-ACP + H+ + NADH => 8-methyl-nonanoyl-ACP + NAD+  (cytosol)
   Genes: I892_RS05995
   MetaNetX MNXR27721

70. 8-methyl-nonanoyl-ACPmalonyl-[acyl-carrier-protein] C-acyltransferase (decarboxylating), EC 2.3.1.41
   8-methyl-nonanoyl-ACP + H+ + Malonyl-[acyl-carrier protein] => 10-methyl-3-oxo-undecanoyl-ACP + acyl carrier protein + CO2  (cytosol)
   Genes: I892_RS05870 and I892_RS05865
   MetaNetX MNXR47571

71. 10-methyl-3-oxo-undecanoyl-ACPNADP+ oxidoreductase, EC 1.1.1.100
   10-methyl-3-oxo-undecanoyl-ACP + H+ + NADPH <=> 10-methyl-3-hydroxy-undecanoyl-ACP + NADP+  (cytosol)
   Genes: I892_RS07205
   MetaNetX MNXR27696

72. 2-Methylprop-2-enoyl-CoA (2-Methylbut-2-enoyl-CoA), EC 4.2.1.17
   2-methylcrotonoyl-CoA(4-) + H2O <=> (2S,3S)-3-hydroxy-2-methylbutanoyl-CoA(4-)  (cytosol)
   Genes: I892_RS15940
   MetaNetX MNXR1873

73. 3-hydroxyacyl-CoA dehydrogenase (2-Methylacetoacetyl-CoA), EC 1.1.1.35
   (2S,3S)-3-hydroxy-2-methylbutanoyl-CoA(4-) + NAD+ <=> 2-methylacetoacetyl-CoA(4-) + H+ + NADH  (cytosol)
   Genes: I892_RS15940 and (I892_RS13050 or I892_RS15940)
   MetaNetX MNXR2909

74. Fatty-Acid- Coenzyme A Ligase (Tetradecanoate), EC 6.2.1.3
   ATP + CoA + tetradecanoate (n-C14:0) => AMP + Diphosphate + Tetradecanoyl-CoA (n-C14:0CoA)  (cytosol)
   Genes: I892_RS15685 or I892_RS15950 or I892_RS04325

75. C160 Fatty Acid Activation, EC 6.2.1.3
   ATP + CoA + Hexadecanoate (n-C16:0) => AMP + Palmitoyl-CoA (n-C16:0CoA) + Diphosphate  (cytosol)
   Genes: I892_RS15950 or I892_RS15685 or I892_RS04325

76. Fatty-Acid- Coenzyme A Ligase (Hexadecenoate)
   ATP + CoA + Hexadecenoate (n-C16:1) <=> AMP + Hexadecenoyl-CoA (n-C16:1CoA) + Diphosphate  (cytosol)
   Genes: I892_RS04325 or I892_RS15950 or I892_RS15685
   MetaNetX MNXR99156

77. C180 Fatty Acid Activation, EC 6.2.1.3
   ATP + CoA + octadecanoate (n-C18:0) => AMP + Diphosphate + Stearoyl-CoA (n-C18:0CoA)  (cytosol)
   Genes: I892_RS04325 or I892_RS15685 or I892_RS15950

78. C181 Fatty Acid Activation, EC 6.2.1.3
   ATP + CoA + octadecenoate (n-C18:1) => AMP + Octadecenoyl-CoA (n-C18:1CoA) + Diphosphate  (cytosol)
   Genes: I892_RS04325 or I892_RS15685 or I892_RS15950

79. fatty-acid--CoA ligase (ANTEISO15), EC 6.2.1.3
   ATP + CoA + Fatty acid (Anteiso-C15:0) <=> fa4coa,Anteiso-C15:0 CoA Anteisopentadecanoyl-CoA + AMP + Diphosphate  (cytosol)
   Genes: I892_RS15950 or I892_RS15685 or I892_RS04325
   MetaNetX MNXR27602

80. fatty-acid--CoA ligase (ANTEISO17), EC 6.2.1.3
   ATP + CoA + Fatty acid (Anteiso-C17:0) <=> fa12coa,Anteiso-C17:0 CoA Anteisoheptadecanoyl-CoA + AMP + Diphosphate  (cytosol)
   Genes: I892_RS04325 or I892_RS15950 or I892_RS15685
   MetaNetX MNXR27605

81. fatty-acid--CoA ligase (ISO14), EC 6.2.1.3
   ATP + CoA + Fatty acid (Iso-C14:0) <=> AMP + fa1coa,Iso-C14:0 CoA Isotetradecanoyl-CoA + Diphosphate  (cytosol)
   Genes: I892_RS04325 or I892_RS15685 or I892_RS15950
   MetaNetX MNXR27601

82. fatty-acid--CoA ligase (ISO15), EC 6.2.1.3
   ATP + CoA + Fatty acid (Iso-C15:0) <=> AMP + fa3coa,Iso-C15:0 CoA Isopentadecanoyl-CoA + Diphosphate  (cytosol)
   Genes: I892_RS15685 or I892_RS15950 or I892_RS04325
   MetaNetX MNXR27603

83. fatty-acid--CoA ligase (ISO16), EC 6.2.1.3
   ATP + CoA + Fatty acid (iso-C16:0) <=> AMP + fa6coa,Iso-C16:0 CoA Isohexadecanoyl-CoA + Diphosphate  (cytosol)
   Genes: I892_RS04325 or I892_RS15685 or I892_RS15950
   MetaNetX MNXR27604

84. fatty-acid--CoA ligase (ISO17), EC 6.2.1.3
   ATP + CoA + Fatty acid (Iso-C17:0) <=> AMP + fa11coa, Iso-C17:0 CoA Isoheptadecanoyl-CoA + Diphosphate  (cytosol)
   Genes: I892_RS15685 or I892_RS15950 or I892_RS04325
   MetaNetX MNXR27606

85. 3-hydroxyacyl-CoA dehydrogenase (acetoacetyl-CoA), EC 1.1.1.35
   Acetoacetyl-CoA + H+ + NADH <=> (S)-3-hydroxybutanoyl-CoA(4-) + NAD+  (cytosol)
   Genes: I892_RS15940 and (I892_RS13050 or I892_RS15940)
   MetaNetX MNXR2899

86. 3-hydroxyacyl-CoA dehydrogenase (3-oxohexanoyl-CoA), EC 1.1.1.35
   3-Oxohexanoyl-CoA + H+ + NADH <=> (S)-3-Hydroxyhexanoyl-CoA + NAD+  (cytosol)
   Genes: (I892_RS13050 or I892_RS15940) and I892_RS15940
   MetaNetX MNXR2901

87. 3-hydroxyacyl-CoA dehydrogenase (3-oxooctanoyl-CoA), EC 1.1.1.35
   3-Oxooctanoyl-CoA + H+ + NADH <=> (S)-3-Hydroxyoctanoyl-CoA + NAD+  (cytosol)
   Genes: (I892_RS13050 or I892_RS15940) and I892_RS15940
   MetaNetX MNXR2902

88. 3-hydroxyacyl-CoA dehydrogenase (3-oxodecanoyl-CoA), EC 1.1.1.35
   3-Oxodecanoyl-CoA + H+ + NADH <=> (S)-3-Hydroxydecanoyl-CoA + NAD+  (cytosol)
   Genes: (I892_RS13050 or I892_RS15940) and I892_RS15940
   MetaNetX MNXR2903

89. 3-hydroxyacyl-CoA dehydrogenase (3-oxododecanoyl-CoA), EC 1.1.1.35
   3-Oxododecanoyl-CoA + H+ + NADH <=> (S)-3-Hydroxydodecanoyl-CoA + NAD+  (cytosol)
   Genes: I892_RS15940 and (I892_RS15940 or I892_RS13050)
   MetaNetX MNXR2904

90. 3-hydroxyacyl-CoA dehydrogenase (3-oxotetradecanoyl-CoA), EC 1.1.1.35
   3-Oxotetradecanoyl-CoA + H+ + NADH <=> (S)-3-Hydroxytetradecanoyl-CoA + NAD+  (cytosol)
   Genes: I892_RS15940 and (I892_RS13050 or I892_RS15940)
   MetaNetX MNXR2905

91. 3-hydroxyacyl-CoA dehydrogenase (3-oxohexadecanoyl-CoA), EC 1.1.1.35
   3-oxopalmitoyl-CoA(4-) + H+ + NADH <=> (S)-3-Hydroxyhexadecanoyl-CoA + NAD+  (cytosol)
   Genes: (I892_RS15940 or I892_RS13050) and I892_RS15940
   MetaNetX MNXR2906

92. 3-hydroxyadipyl-CoA dehydrogenase (NADH), EC 1.1.1.35
   (3S)-3-Hydroxyadipyl-CoA + NAD+ => H+ + NADH + 3-Oxoadipyl-CoA  (cytosol)
   Genes: I892_RS15940 and (I892_RS15940 or I892_RS13050)
   MetaNetX MNXR60328

93. beta-ketoacyl-ACP synthase, EC 2.3.1.41
   Acetyl-ACP + H+ + Malonyl-[acyl-carrier protein] => acyl carrier protein + Acetoacetyl-ACP + CO2  (cytosol)
   Genes: I892_RS05870 and I892_RS05865
   MetaNetX MNXR83172

94. 3-oxoacyl-[acyl-carrier-protein] reductase (n-C4:0), EC 1.1.1.100
   Acetoacetyl-ACP + H+ + NADPH <=> (3R)-3-Hydroxyacyl-[acyl-carrier protein] + NADP+  (cytosol)
   Genes: I892_RS07205
   MetaNetX MNXR74285

95. 3-hydroxyacyl-[acyl-carrier-protein] dehydratase (n-C4:0), EC 4.2.1.59
   (3R)-3-Hydroxyacyl-[acyl-carrier protein] => But-2-enoyl-[acyl-carrier protein] + H2O  (cytosol)
   MetaNetX MNXR71008

96. enoyl-[acyl-carrier-protein] reductase (NADH) (n-C4:0), EC 1.3.1.9
   But-2-enoyl-[acyl-carrier protein] + H+ + NADH => Butyryl-ACP (n-C4:0ACP) + NAD+  (cytosol)
   Genes: I892_RS05995

97. 3-oxoacyl-[acyl-carrier-protein] synthase (n-C6:0), EC 2.3.1.41
   Butyryl-ACP (n-C4:0ACP) + H+ + Malonyl-[acyl-carrier protein] => 3-Oxohexanoyl-[acyl-carrier protein] + acyl carrier protein + CO2  (cytosol)
   Genes: I892_RS05865 and I892_RS05870
   MetaNetX MNXR81385

98. 3-oxoacyl-[acyl-carrier-protein] reductase (n-C6:0), EC 1.1.1.100
   3-Oxohexanoyl-[acyl-carrier protein] + H+ + NADPH <=> (R)-3-Hydroxyhexanoyl-[acyl-carrier protein] + NADP+  (cytosol)
   Genes: I892_RS07205
   MetaNetX MNXR68190

99. 3-hydroxyacyl-[acyl-carrier-protein] dehydratase (n-C6:0), EC 4.2.1.59
   (R)-3-Hydroxyhexanoyl-[acyl-carrier protein] => H2O + trans-Hex-2-enoyl-[acyl-carrier protein]  (cytosol)
   MetaNetX MNXR68177

100. enoyl-[acyl-carrier-protein] reductase (NADH) (n-C6:0), EC 1.3.1.9
   H+ + NADH + trans-Hex-2-enoyl-[acyl-carrier protein] => Hexanoyl-ACP (n-C6:0ACP) + NAD+  (cytosol)
   Genes: I892_RS05995
   MetaNetX MNXR68780

101. 3-oxoacyl-[acyl-carrier-protein] synthase (n-C8:0), EC 2.3.1.41
   H+ + Hexanoyl-ACP (n-C6:0ACP) + Malonyl-[acyl-carrier protein] => 3-Oxooctanoyl-[acyl-carrier protein] + acyl carrier protein + CO2  (cytosol)
   Genes: I892_RS05870 and I892_RS05865
   MetaNetX MNXR81386

102. 3-oxoacyl-[acyl-carrier-protein] reductase (n-C8:0), EC 1.1.1.100
   3-Oxooctanoyl-[acyl-carrier protein] + H+ + NADPH <=> (R)-3-Hydroxyoctanoyl-[acyl-carrier protein] + NADP+  (cytosol)
   Genes: I892_RS07205
   MetaNetX MNXR68191

103. 3-hydroxyacyl-[acyl-carrier-protein] dehydratase (n-C8:0), EC 4.2.1.59
   (R)-3-Hydroxyoctanoyl-[acyl-carrier protein] => H2O + trans-Oct-2-enoyl-[acyl-carrier protein]  (cytosol)
   MetaNetX MNXR68178

104. enoyl-[acyl-carrier-protein] reductase (NADH) (n-C8:0), EC 1.3.1.9
   H+ + NADH + trans-Oct-2-enoyl-[acyl-carrier protein] => NAD+ + Octanoyl-ACP (n-C8:0ACP)  (cytosol)
   Genes: I892_RS05995
   MetaNetX MNXR68782

105. 3-oxoacyl-[acyl-carrier-protein] synthase (n-C10:0), EC 2.3.1.41
   H+ + Malonyl-[acyl-carrier protein] + Octanoyl-ACP (n-C8:0ACP) => 3-Oxodecanoyl-[acyl-carrier protein] + acyl carrier protein + CO2  (cytosol)
   Genes: I892_RS05870 and I892_RS05865
   MetaNetX MNXR81380

106. 3-oxoacyl-[acyl-carrier-protein] reductase (n-C10:0), EC 1.1.1.100
   3-Oxodecanoyl-[acyl-carrier protein] + H+ + NADPH <=> (R)-3-Hydroxydecanoyl-[acyl-carrier protein] + NADP+  (cytosol)
   Genes: I892_RS07205
   MetaNetX MNXR68183

107. 3-hydroxyacyl-[acyl-carrier-protein] dehydratase (n-C10:0), EC 4.2.1.59
   (R)-3-Hydroxydecanoyl-[acyl-carrier protein] => H2O + trans-Dec-2-enoyl-[acyl-carrier protein]  (cytosol)
   MetaNetX MNXR68167

108. enoyl-[acyl-carrier-protein] reductase (NADH) (n-C10:0), EC 1.3.1.9
   H+ + NADH + trans-Dec-2-enoyl-[acyl-carrier protein] => Decanoyl-ACP (n-C10:0ACP) + NAD+  (cytosol)
   Genes: I892_RS05995
   MetaNetX MNXR68768

109. 3-oxoacyl-[acyl-carrier-protein] synthase (n-C12:0), EC 2.3.1.41
   Decanoyl-ACP (n-C10:0ACP) + H+ + Malonyl-[acyl-carrier protein] => 3-Oxododecanoyl-[acyl-carrier protein] + acyl carrier protein + CO2  (cytosol)
   Genes: I892_RS05870 and I892_RS05865
   MetaNetX MNXR81381

110. 3-oxoacyl-[acyl-carrier-protein] reductase (n-C12:0), EC 1.1.1.100
   3-Oxododecanoyl-[acyl-carrier protein] + H+ + NADPH <=> (R)-3-Hydroxydodecanoyl-[acyl-carrier protein] + NADP+  (cytosol)
   Genes: I892_RS07205
   MetaNetX MNXR68184

111. 3-hydroxyacyl-[acyl-carrier-protein] dehydratase (n-C12:0), EC 4.2.1.59
   (R)-3-Hydroxydodecanoyl-[acyl-carrier protein] => H2O + trans-Dodec-2-enoyl-[acyl-carrier protein]  (cytosol)
   MetaNetX MNXR68168

112. enoyl-[acyl-carrier-protein] reductase (NADH) (n-C12:0), EC 1.3.1.9
   H+ + NADH + trans-Dodec-2-enoyl-[acyl-carrier protein] => Dodecanoyl-ACP (n-C12:0ACP) + NAD+  (cytosol)
   Genes: I892_RS05995
   MetaNetX MNXR68770

113. 3-oxoacyl-[acyl-carrier-protein] synthase (n-C14:0), EC 2.3.1.41
   Dodecanoyl-ACP (n-C12:0ACP) + H+ + Malonyl-[acyl-carrier protein] => 3-Oxotetradecanoyl-[acyl-carrier protein] + acyl carrier protein + CO2  (cytosol)
   Genes: I892_RS05870 and I892_RS05865
   MetaNetX MNXR81382

114. 3-oxoacyl-[acyl-carrier-protein] reductase (n-C14:0), EC 1.1.1.100
   3-Oxotetradecanoyl-[acyl-carrier protein] + H+ + NADPH <=> (R)-3-Hydroxytetradecanoyl-[acyl-carrier protein] + NADP+  (cytosol)
   Genes: I892_RS07205
   MetaNetX MNXR68185

115. 3-hydroxyacyl-[acyl-carrier-protein] dehydratase (n-C14:0), EC 4.2.1.59
   (R)-3-Hydroxytetradecanoyl-[acyl-carrier protein] => H2O + trans-Tetradec-2-enoyl-[acyl-carrier protein]  (cytosol)
   MetaNetX MNXR68170

116. enoyl-[acyl-carrier-protein] reductase (NADH) (n-C14:0), EC 1.3.1.9
   H+ + NADH + trans-Tetradec-2-enoyl-[acyl-carrier protein] => Myristoyl-ACP (n-C14:0ACP) + NAD+  (cytosol)
   Genes: I892_RS05995
   MetaNetX MNXR68773

117. 3-oxoacyl-[acyl-carrier-protein] synthase (n-C16:0), EC 2.3.1.41
   H+ + Malonyl-[acyl-carrier protein] + Myristoyl-ACP (n-C14:0ACP) => 3-Oxohexadecanoyl-[acyl-carrier protein] + acyl carrier protein + CO2  (cytosol)
   Genes: I892_RS05870 and I892_RS05865
   MetaNetX MNXR81383

118. 3-oxoacyl-[acyl-carrier-protein] reductase (n-C16:0), EC 1.1.1.100
   3-Oxohexadecanoyl-[acyl-carrier protein] + H+ + NADPH <=> R-3-hydroxypalmitoyl-[acyl-carrier protein] + NADP+  (cytosol)
   Genes: I892_RS07205
   MetaNetX MNXR68186

119. 3-hydroxyacyl-[acyl-carrier-protein] dehydratase (n-C16:0), EC 4.2.1.59
   R-3-hydroxypalmitoyl-[acyl-carrier protein] => H2O + trans-Hexadec-2-enoyl-[acyl-carrier protein]  (cytosol)
   MetaNetX MNXR68172

120. enoyl-[acyl-carrier-protein] reductase (NADH) (n-C16:0), EC 1.3.1.9
   H+ + NADH + trans-Hexadec-2-enoyl-[acyl-carrier protein] => NAD+ + Palmitoyl-ACP (n-C16:0ACP)  (cytosol)
   Genes: I892_RS05995
   MetaNetX MNXR74372

121. 3-oxoacyl-[acyl-carrier-protein] synthase (n-C18:0), EC 2.3.1.41
   H+ + Malonyl-[acyl-carrier protein] + Palmitoyl-ACP (n-C16:0ACP) => 3-Oxooctadecanoyl-[acyl-carrier protein] + acyl carrier protein + CO2  (cytosol)
   Genes: I892_RS05870 and I892_RS05865
   MetaNetX MNXR79893

122. 3-oxoacyl-[acyl-carrier-protein] reductase (n-C18:0), EC 1.1.1.100
   3-Oxooctadecanoyl-[acyl-carrier protein] + H+ + NADPH <=> (R)-3-Hydroxyoctadecanoyl-[acyl-carrier protein] + NADP+  (cytosol)
   Genes: I892_RS07205
   MetaNetX MNXR27735

123. 3-hydroxyacyl-[acyl-carrier-protein] dehydratase (n-C18:0), EC 4.2.1.59
   (R)-3-Hydroxyoctadecanoyl-[acyl-carrier protein] => H2O + trans-octadec-2-enoyl-[acyl-carrier protein]  (cytosol)
   MetaNetX MNXR27736

124. enoyl-[acyl-carrier-protein] reductase (NADH) (n-C18:0), EC 1.3.1.9
   H+ + NADH + trans-octadec-2-enoyl-[acyl-carrier protein] => NAD+ + Octadecanoyl-ACP (n-C18:0ACP)  (cytosol)
   Genes: I892_RS05995
   MetaNetX MNXR27738